One subsystem of Listeria innocua Clip11262 (ModelSEED/ProjectNotebooks), a genome-scale metabolic model of Listeria innocua Clip11262: 5 reactions and 5 genes.
The model file names no subsystems; reactions are grouped by the subsystem or pathway that their identifiers have in BiGG, VMH, KEGG or MetaCyc, so a group may be only a fragment of its pathway.

reaction | equation | compartment | EC | gene rule | PMID
rxn05116 | H+ + 2-Amino-3-oxo-4-phosphonooxybutyrate → CO2 + 3-Amino-2-oxopropyl phosphate | cytosol | - | none (spontaneous) | -
rxn05144 | L-Glutamine + Glyceraldehyde3-phosphate + D-Ribulose5-phosphate → 2 H+ + Pyridoxal phosphate + L-Glutamate + Phosphate + 3 H2O | cytosol | - | peg_2191 and peg_2192 | -
O-Phospho-4-hydroxy-L-threonine:2-oxoglutarate aminotransferase | 2-Oxoglutarate + 4-(Phosphonooxy)-threonine ⇌ 2-Oxo-3-hydroxy-4-phosphobutanoate + L-Glutamate | cytosol | 2.6.1.52 | peg_2937 | -
O-Phospho-4-hydroxy-L-threonine phospho-lyase (adding water) | H2O + 4-(Phosphonooxy)-threonine → H+ + 4-Hydroxy-L-threonine + Phosphate | cytosol | 4.2.3.1 | peg_2672 | -
D-erythrose 4-phosphate:NAD+ oxidoreductase | NAD + D-Erythrose4-phosphate + H2O ⇌ 2 H+ + NADH + 4-Phosphoerythronate | cytosol | 1.2.1.72 | peg_2536 | -

Subsystem: Vitamin B6 metabolism